Metabolic pathways - Haemophilus parahaemolyticus (part 1 of 6)
KEGG pathway hpaa01100
Organism: Haemophilus parahaemolyticus (Prokaryotes > Bacteria > other Gammaproteobacteria > Haemophilus)
Projected from a reference pathway through KEGG orthologs, so not all of it need apply to this organism.
Class: Pathway map

Fatty acid biosynthesis, elongation (module M00083, complete in this genome):
Step 1: Acetyl-[acyl-carrier protein] + Malonyl-[acyl-carrier protein] <=> Acetoacetyl-[acp]. Acetyl-[acyl-carrier protein] + Malonyl-[acyl-carrier protein] <=> Acetoacetyl-[acp] + CO2 + Acyl-carrier protein (R04355, EC 2.3.1.41). Catalysed by 3-oxoacyl-[acyl-carrier-protein] synthase I: fabB (E5Q53_02320).
Step 2: Acetoacetyl-[acp] <=> (3R)-3-Hydroxybutanoyl-[acyl-carrier protein]. (3R)-3-Hydroxybutanoyl-[acyl-carrier protein] + NADP+ <=> Acetoacetyl-[acp] + NADPH + H+ (R04533, EC 1.1.1.100). Catalysed by 3-oxoacyl-[acyl-carrier protein] reductase: fabG (E5Q53_04560).
Step 3: (3R)-3-Hydroxybutanoyl-[acyl-carrier protein] <=> But-2-enoyl-[acyl-carrier protein]. (3R)-3-Hydroxybutanoyl-[acyl-carrier protein] <=> But-2-enoyl-[acyl-carrier protein] + H2O (R04428, EC 4.2.1.59). Catalysed by 3-hydroxyacyl-[acyl-carrier protein] dehydratase / trans-2-decenoyl-[acyl-carrier protein] isomerase: fabA (E5Q53_06550); 3-hydroxyacyl-[acyl-carrier-protein] dehydratase: fabZ (E5Q53_07930).
Step 4: But-2-enoyl-[acyl-carrier protein] <=> Butyryl-[acp]. Butyryl-[acp] + NAD+ <=> But-2-enoyl-[acyl-carrier protein] + NADH + H+ (R04429, EC 1.3.1.9). Catalysed by enoyl-[acyl-carrier protein] reductase I: fabI (E5Q53_00025). Alternatively: Butyryl-[acp] + NADP+ <=> But-2-enoyl-[acyl-carrier protein] + NADPH + H+ (R04430, EC 1.3.1.10). Catalysed by enoyl-[acyl-carrier protein] reductase I: fabI.
Step 5: Butyryl-[acp] + Malonyl-[acyl-carrier protein] <=> 3-Oxohexanoyl-[acp]. Butyryl-[acp] + Malonyl-[acyl-carrier protein] <=> 3-Oxohexanoyl-[acp] + CO2 + Acyl-carrier protein (R04952, EC 2.3.1.41). Catalysed by 3-oxoacyl-[acyl-carrier-protein] synthase I: fabB.
Step 6: 3-Oxohexanoyl-[acp] <=> (3R)-3-Hydroxyhexanoyl-[acyl-carrier protein]. (3R)-3-Hydroxyhexanoyl-[acyl-carrier protein] + NADP+ <=> 3-Oxohexanoyl-[acp] + NADPH + H+ (R04953, EC 1.1.1.100). Catalysed by 3-oxoacyl-[acyl-carrier protein] reductase: fabG.
Step 7: (3R)-3-Hydroxyhexanoyl-[acyl-carrier protein] <=> trans-Hex-2-enoyl-[acp]. (3R)-3-Hydroxyhexanoyl-[acyl-carrier protein] <=> trans-Hex-2-enoyl-[acp] + H2O (R04954, EC 4.2.1.59). Catalysed by 3-hydroxyacyl-[acyl-carrier protein] dehydratase / trans-2-decenoyl-[acyl-carrier protein] isomerase: fabA; 3-hydroxyacyl-[acyl-carrier-protein] dehydratase: fabZ.
Step 8: trans-Hex-2-enoyl-[acp] <=> Hexanoyl-[acp]. Hexanoyl-[acp] + NAD+ <=> trans-Hex-2-enoyl-[acp] + NADH + H+ (R04955, EC 1.3.1.9). Catalysed by enoyl-[acyl-carrier protein] reductase I: fabI. Alternatively: Hexanoyl-[acp] + NADP+ <=> trans-Hex-2-enoyl-[acp] + NADPH + H+ (R04956, EC 1.3.1.10). Catalysed by enoyl-[acyl-carrier protein] reductase I: fabI.
Step 9: Hexanoyl-[acp] + Malonyl-[acyl-carrier protein] <=> 3-Oxooctanoyl-[acp]. Hexanoyl-[acp] + Malonyl-[acyl-carrier protein] <=> 3-Oxooctanoyl-[acp] + CO2 + Acyl-carrier protein (R04957, EC 2.3.1.41). Catalysed by 3-oxoacyl-[acyl-carrier-protein] synthase I: fabB.
Step 10: 3-Oxooctanoyl-[acp] <=> (3R)-3-Hydroxyoctanoyl-[acyl-carrier protein]. (3R)-3-Hydroxyoctanoyl-[acyl-carrier protein] + NADP+ <=> 3-Oxooctanoyl-[acp] + NADPH + H+ (R04536, EC 1.1.1.100). Catalysed by 3-oxoacyl-[acyl-carrier protein] reductase: fabG.
Step 11: (3R)-3-Hydroxyoctanoyl-[acyl-carrier protein] <=> trans-Oct-2-enoyl-[acp]. (3R)-3-Hydroxyoctanoyl-[acyl-carrier protein] <=> trans-Oct-2-enoyl-[acp] + H2O (R04537, EC 4.2.1.59). Catalysed by 3-hydroxyacyl-[acyl-carrier protein] dehydratase / trans-2-decenoyl-[acyl-carrier protein] isomerase: fabA; 3-hydroxyacyl-[acyl-carrier-protein] dehydratase: fabZ.
Step 12: trans-Oct-2-enoyl-[acp] <=> Octanoyl-[acp]. Octanoyl-[acp] + NAD+ <=> trans-Oct-2-enoyl-[acp] + NADH + H+ (R04958, EC 1.3.1.9). Catalysed by enoyl-[acyl-carrier protein] reductase I: fabI. Alternatively: Octanoyl-[acp] + NADP+ <=> trans-Oct-2-enoyl-[acp] + NADPH + H+ (R04959, EC 1.3.1.10). Catalysed by enoyl-[acyl-carrier protein] reductase I: fabI.
Step 13: Octanoyl-[acp] + Malonyl-[acyl-carrier protein] <=> 3-Oxodecanoyl-[acp]. Octanoyl-[acp] + Malonyl-[acyl-carrier protein] <=> 3-Oxodecanoyl-[acp] + CO2 + Acyl-carrier protein (R04960, EC 2.3.1.41). Catalysed by 3-oxoacyl-[acyl-carrier-protein] synthase I: fabB.
Step 14: 3-Oxodecanoyl-[acp] <=> (3R)-3-Hydroxydecanoyl-[acyl-carrier protein]. (3R)-3-Hydroxydecanoyl-[acyl-carrier protein] + NADP+ <=> 3-Oxodecanoyl-[acp] + NADPH (R04534, EC 1.1.1.100). Catalysed by 3-oxoacyl-[acyl-carrier protein] reductase: fabG.
Step 15: (3R)-3-Hydroxydecanoyl-[acyl-carrier protein] <=> trans-Dec-2-enoyl-[acp]. (3R)-3-Hydroxydecanoyl-[acyl-carrier protein] <=> trans-Dec-2-enoyl-[acp] + H2O (R04535, EC 4.2.1.59). Catalysed by 3-hydroxyacyl-[acyl-carrier protein] dehydratase / trans-2-decenoyl-[acyl-carrier protein] isomerase: fabA; 3-hydroxyacyl-[acyl-carrier-protein] dehydratase: fabZ.
Step 16: trans-Dec-2-enoyl-[acp] <=> Decanoyl-[acp]. Decanoyl-[acp] + NAD+ <=> trans-Dec-2-enoyl-[acp] + NADH + H+ (R04961, EC 1.3.1.9). Catalysed by enoyl-[acyl-carrier protein] reductase I: fabI. Alternatively: Decanoyl-[acp] + NADP+ <=> trans-Dec-2-enoyl-[acp] + NADPH + H+ (R04962, EC 1.3.1.10). Catalysed by enoyl-[acyl-carrier protein] reductase I: fabI.
Step 17: Decanoyl-[acp] + Malonyl-[acyl-carrier protein] <=> 3-Oxododecanoyl-[acp]. Decanoyl-[acp] + Malonyl-[acyl-carrier protein] <=> 3-Oxododecanoyl-[acp] + CO2 + Acyl-carrier protein (R04963, EC 2.3.1.41). Catalysed by 3-oxoacyl-[acyl-carrier-protein] synthase I: fabB.
Step 18: 3-Oxododecanoyl-[acp] <=> (3R)-3-Hydroxydodecanoyl-[acyl-carrier protein]. (3R)-3-Hydroxydodecanoyl-[acyl-carrier protein] + NADP+ <=> 3-Oxododecanoyl-[acp] + NADPH + H+ (R04964, EC 1.1.1.100). Catalysed by 3-oxoacyl-[acyl-carrier protein] reductase: fabG.
Step 19: (3R)-3-Hydroxydodecanoyl-[acyl-carrier protein] <=> trans-Dodec-2-enoyl-[acp]. (3R)-3-Hydroxydodecanoyl-[acyl-carrier protein] <=> trans-Dodec-2-enoyl-[acp] + H2O (R04965, EC 4.2.1.59). Catalysed by 3-hydroxyacyl-[acyl-carrier protein] dehydratase / trans-2-decenoyl-[acyl-carrier protein] isomerase: fabA; 3-hydroxyacyl-[acyl-carrier-protein] dehydratase: fabZ.
Step 20: trans-Dodec-2-enoyl-[acp] <=> Dodecanoyl-[acyl-carrier protein]. Dodecanoyl-[acyl-carrier protein] + NAD+ <=> trans-Dodec-2-enoyl-[acp] + NADH + H+ (R04724, EC 1.3.1.9). Catalysed by enoyl-[acyl-carrier protein] reductase I: fabI. Alternatively: Dodecanoyl-[acyl-carrier protein] + NADP+ <=> trans-Dodec-2-enoyl-[acp] + NADPH + H+ (R04725, EC 1.3.1.10). Catalysed by enoyl-[acyl-carrier protein] reductase I: fabI.
Step 21: Dodecanoyl-[acyl-carrier protein] + Malonyl-[acyl-carrier protein] <=> 3-Oxotetradecanoyl-[acp]. Dodecanoyl-[acyl-carrier protein] + Malonyl-[acyl-carrier protein] <=> 3-Oxotetradecanoyl-[acp] + CO2 + Acyl-carrier protein (R04726, EC 2.3.1.41). Catalysed by 3-oxoacyl-[acyl-carrier-protein] synthase I: fabB.
Step 22: 3-Oxotetradecanoyl-[acp] <=> (3R)-3-Hydroxytetradecanoyl-[acyl-carrier protein]. (3R)-3-Hydroxytetradecanoyl-[acyl-carrier protein] + NADP+ <=> 3-Oxotetradecanoyl-[acp] + NADPH + H+ (R04566, EC 1.1.1.100). Catalysed by 3-oxoacyl-[acyl-carrier protein] reductase: fabG.
Step 23: (3R)-3-Hydroxytetradecanoyl-[acyl-carrier protein] <=> trans-Tetradec-2-enoyl-[acp]. (3R)-3-Hydroxytetradecanoyl-[acyl-carrier protein] <=> trans-Tetradec-2-enoyl-[acp] + H2O (R04568, EC 4.2.1.59). Catalysed by 3-hydroxyacyl-[acyl-carrier protein] dehydratase / trans-2-decenoyl-[acyl-carrier protein] isomerase: fabA; 3-hydroxyacyl-[acyl-carrier-protein] dehydratase: fabZ.
Step 24: trans-Tetradec-2-enoyl-[acp] <=> Tetradecanoyl-[acp]. Tetradecanoyl-[acp] + NAD+ <=> trans-Tetradec-2-enoyl-[acp] + NADH + H+ (R04966, EC 1.3.1.9). Catalysed by enoyl-[acyl-carrier protein] reductase I: fabI. Alternatively: Tetradecanoyl-[acp] + NADP+ <=> trans-Tetradec-2-enoyl-[acp] + NADPH + H+ (R04967, EC 1.3.1.10). Catalysed by enoyl-[acyl-carrier protein] reductase I: fabI.
Step 25: Tetradecanoyl-[acp] + Malonyl-[acyl-carrier protein] <=> 3-Oxohexadecanoyl-[acp]. Tetradecanoyl-[acp] + Malonyl-[acyl-carrier protein] <=> 3-Oxohexadecanoyl-[acp] + CO2 + Acyl-carrier protein (R04968, EC 2.3.1.41). Catalysed by 3-oxoacyl-[acyl-carrier-protein] synthase I: fabB.
Step 26: 3-Oxohexadecanoyl-[acp] <=> (3R)-3-Hydroxypalmitoyl-[acyl-carrier protein]. (3R)-3-Hydroxypalmitoyl-[acyl-carrier protein] + NADP+ <=> 3-Oxohexadecanoyl-[acp] + NADPH + H+ (R04543, EC 1.1.1.100). Catalysed by 3-oxoacyl-[acyl-carrier protein] reductase: fabG.
Step 27: (3R)-3-Hydroxypalmitoyl-[acyl-carrier protein] <=> trans-Hexadec-2-enoyl-[acp]. (3R)-3-Hydroxypalmitoyl-[acyl-carrier protein] <=> trans-Hexadec-2-enoyl-[acp] + H2O (R04544, EC 4.2.1.59). Catalysed by 3-hydroxyacyl-[acyl-carrier protein] dehydratase / trans-2-decenoyl-[acyl-carrier protein] isomerase: fabA; 3-hydroxyacyl-[acyl-carrier-protein] dehydratase: fabZ.
Step 28: trans-Hexadec-2-enoyl-[acp] <=> Hexadecanoyl-[acp]. Hexadecanoyl-[acp] + NAD+ <=> trans-Hexadec-2-enoyl-[acp] + NADH + H+ (R04969, EC 1.3.1.9). Catalysed by enoyl-[acyl-carrier protein] reductase I: fabI. Alternatively: Hexadecanoyl-[acp] + NADP+ <=> trans-Hexadec-2-enoyl-[acp] + NADPH + H+ (R04970, EC 1.3.1.10). Catalysed by enoyl-[acyl-carrier protein] reductase I: fabI.

Tetrahydrofolate biosynthesis, GTP => THF (module M00126, complete in this genome):
Step 1: GTP <=> Formamidopyrimidine nucleoside triphosphate. GTP + H2O <=> Formamidopyrimidine nucleoside triphosphate (R00428, EC 3.5.4.16). Catalysed by GTP cyclohydrolase IA: folE (E5Q53_00115).
Step 2: Formamidopyrimidine nucleoside triphosphate <=> 2,5-Diaminopyrimidine nucleoside triphosphate. Formamidopyrimidine nucleoside triphosphate + H2O <=> 2,5-Diaminopyrimidine nucleoside triphosphate + Formate (R05046, EC 3.5.4.16). Catalysed by GTP cyclohydrolase IA: folE.
Step 3: 2,5-Diaminopyrimidine nucleoside triphosphate <=> 2,5-Diamino-6-(5'-triphosphoryl-3',4'-trihydroxy-2'-oxopentyl)-amino-4-oxopyrimidine (R05048, EC 3.5.4.16). Catalysed by GTP cyclohydrolase IA: folE.
Step 4: 2,5-Diamino-6-(5'-triphosphoryl-3',4'-trihydroxy-2'-oxopentyl)-amino-4-oxopyrimidine <=> 7,8-Dihydroneopterin 3'-triphosphate. 7,8-Dihydroneopterin 3'-triphosphate + H2O <=> 2,5-Diamino-6-(5'-triphosphoryl-3',4'-trihydroxy-2'-oxopentyl)-amino-4-oxopyrimidine (R04639, EC 3.5.4.16). Catalysed by GTP cyclohydrolase IA: folE.
Step 5: 7,8-Dihydroneopterin 3'-triphosphate <=> Dihydroneopterin phosphate. 7,8-Dihydroneopterin 3'-triphosphate + H2O <=> Dihydroneopterin phosphate + Diphosphate (R04638, EC 3.6.1.67). Catalysed by dihydroneopterin triphosphate diphosphatase: nudB (E5Q53_07730).
Step 6: Dihydroneopterin phosphate <=> 7,8-Dihydroneopterin. Reaction R04621. No gene is listed for this step.
Step 7: 7,8-Dihydroneopterin <=> 6-(Hydroxymethyl)-7,8-dihydropterin. 7,8-Dihydroneopterin <=> Glycolaldehyde + 6-(Hydroxymethyl)-7,8-dihydropterin (R03504, EC 4.1.2.25). Catalysed by 7,8-dihydroneopterin aldolase/epimerase/oxygenase: folB (E5Q53_02795).
Step 8: 6-(Hydroxymethyl)-7,8-dihydropterin <=> 6-Hydroxymethyl-7,8-dihydropterin diphosphate. ATP + 6-(Hydroxymethyl)-7,8-dihydropterin <=> AMP + 6-Hydroxymethyl-7,8-dihydropterin diphosphate (R03503, EC 2.7.6.3). Catalysed by 2-amino-4-hydroxy-6-hydroxymethyldihydropteridine diphosphokinase: folK (E5Q53_03400).
Step 9: From the product of step 7: 6-(Hydroxymethyl)-7,8-dihydropterin <=> Dihydropteroate. 6-(Hydroxymethyl)-7,8-dihydropterin + 4-Aminobenzoate <=> Dihydropteroate + H2O (R03066, EC 2.5.1.15). Catalysed by dihydropteroate synthase: folP (E5Q53_06615).
Step 10: From the product of step 8: 6-Hydroxymethyl-7,8-dihydropterin diphosphate <=> Dihydropteroate. 6-Hydroxymethyl-7,8-dihydropterin diphosphate + 4-Aminobenzoate <=> Diphosphate + Dihydropteroate (R03067, EC 2.5.1.15). Catalysed by dihydropteroate synthase: folP.
Step 11: Dihydropteroate <=> Dihydrofolate. ATP + Dihydropteroate + L-Glutamate <=> ADP + Orthophosphate + Dihydrofolate (R02237, EC 6.3.2.12, 6.3.2.17). Catalysed by dihydrofolate synthase / folylpolyglutamate synthase: folC (E5Q53_09480).
Step 12: Dihydrofolate <=> Tetrahydrofolate. Tetrahydrofolate + NAD+ <=> Dihydrofolate + NADH + H+ (R00936, EC 1.5.1.3). Catalysed by dihydrofolate reductase: E5Q53_08530. Alternatively: Tetrahydrofolate + NADP+ <=> Dihydrofolate + NADPH + H+ (R00939, EC 1.5.1.3). Catalysed by dihydrofolate reductase: E5Q53_08530.

De novo purine biosynthesis, PRPP + glutamine => IMP (module M00048, complete in this genome):
Step 1: 5-Phospho-alpha-D-ribose 1-diphosphate + L-Glutamine <=> 5-Phosphoribosylamine. 5-Phosphoribosylamine + Diphosphate + L-Glutamate <=> L-Glutamine + 5-Phospho-alpha-D-ribose 1-diphosphate + H2O (R01072, EC 2.4.2.14). Catalysed by amidophosphoribosyltransferase: purF (E5Q53_02330).
Step 2: 5-Phosphoribosylamine <=> 5'-Phosphoribosylglycinamide. ATP + 5-Phosphoribosylamine + Glycine <=> ADP + Orthophosphate + 5'-Phosphoribosylglycinamide (R04144, EC 6.3.4.13). Catalysed by phosphoribosylamine---glycine ligase: purD (E5Q53_07400).
Step 3: 5'-Phosphoribosylglycinamide <=> 5'-Phosphoribosyl-N-formylglycinamide. 10-Formyltetrahydrofolate + 5'-Phosphoribosylglycinamide <=> Tetrahydrofolate + 5'-Phosphoribosyl-N-formylglycinamide (R04325, EC 2.1.2.2). Catalysed by phosphoribosylglycinamide formyltransferase 1: purN (E5Q53_01625). Alternatively: Formate + ATP + 5'-Phosphoribosylglycinamide <=> ADP + Orthophosphate + 5'-Phosphoribosyl-N-formylglycinamide (R06974, EC 6.3.1.21). Catalysed by phosphoribosylglycinamide formyltransferase 2: purT (E5Q53_02030).
Step 4: 5'-Phosphoribosyl-N-formylglycinamide <=> 2-(Formamido)-N1-(5'-phosphoribosyl)acetamidine. ATP + 5'-Phosphoribosyl-N-formylglycinamide + L-Glutamine + H2O <=> ADP + Orthophosphate + 2-(Formamido)-N1-(5'-phosphoribosyl)acetamidine + L-Glutamate (R04463, EC 6.3.5.3). Catalysed by phosphoribosylformylglycinamidine synthase: purL (E5Q53_06225).
Step 5: 2-(Formamido)-N1-(5'-phosphoribosyl)acetamidine <=> Aminoimidazole ribotide. ATP + 2-(Formamido)-N1-(5'-phosphoribosyl)acetamidine <=> ADP + Orthophosphate + Aminoimidazole ribotide (R04208, EC 6.3.3.1). Catalysed by phosphoribosylformylglycinamidine cyclo-ligase: purM (E5Q53_01620).
Step 6: Aminoimidazole ribotide <=> 5-Carboxyamino-1-(5-phospho-D-ribosyl)imidazole. ATP + Aminoimidazole ribotide + HCO3- <=> ADP + Orthophosphate + 5-Carboxyamino-1-(5-phospho-D-ribosyl)imidazole (R07404, EC 6.3.4.18). Catalysed by 5-(carboxyamino)imidazole ribonucleotide synthase: purK (E5Q53_00280).
Step 7: 5-Carboxyamino-1-(5-phospho-D-ribosyl)imidazole <=> 1-(5-Phospho-D-ribosyl)-5-amino-4-imidazolecarboxylate (R07405, EC 5.4.99.18). Catalysed by 5-(carboxyamino)imidazole ribonucleotide mutase: purE (E5Q53_00290).
Step 8: 1-(5-Phospho-D-ribosyl)-5-amino-4-imidazolecarboxylate <=> 1-(5'-Phosphoribosyl)-5-amino-4-(N-succinocarboxamide)-imidazole. ATP + 1-(5-Phospho-D-ribosyl)-5-amino-4-imidazolecarboxylate + L-Aspartate <=> ADP + Orthophosphate + 1-(5'-Phosphoribosyl)-5-amino-4-(N-succinocarboxamide)-imidazole (R04591, EC 6.3.2.6). Catalysed by phosphoribosylaminoimidazole-succinocarboxamide synthase: E5Q53_07275.
Step 9: 1-(5'-Phosphoribosyl)-5-amino-4-(N-succinocarboxamide)-imidazole <=> 1-(5'-Phosphoribosyl)-5-amino-4-imidazolecarboxamide. 1-(5'-Phosphoribosyl)-5-amino-4-(N-succinocarboxamide)-imidazole <=> Fumarate + 1-(5'-Phosphoribosyl)-5-amino-4-imidazolecarboxamide (R04559, EC 4.3.2.2). Catalysed by adenylosuccinate lyase: purB (E5Q53_02035), E5Q53_06685.
Step 10: 1-(5'-Phosphoribosyl)-5-amino-4-imidazolecarboxamide <=> 1-(5'-Phosphoribosyl)-5-formamido-4-imidazolecarboxamide. 10-Formyltetrahydrofolate + 1-(5'-Phosphoribosyl)-5-amino-4-imidazolecarboxamide <=> Tetrahydrofolate + 1-(5'-Phosphoribosyl)-5-formamido-4-imidazolecarboxamide (R04560, EC 2.1.2.3). Catalysed by phosphoribosylaminoimidazolecarboxamide formyltransferase / IMP cyclohydrolase: purH (E5Q53_09550).
Step 11: 1-(5'-Phosphoribosyl)-5-formamido-4-imidazolecarboxamide <=> IMP. IMP + H2O <=> 1-(5'-Phosphoribosyl)-5-formamido-4-imidazolecarboxamide (R01127, EC 3.5.4.10). Catalysed by phosphoribosylaminoimidazolecarboxamide formyltransferase / IMP cyclohydrolase: purH.

Pentose phosphate pathway (Pentose phosphate cycle) (module M00004, complete in this genome):
Step 1: beta-D-Glucose 6-phosphate <=> D-Glucono-1,5-lactone 6-phosphate. beta-D-Glucose 6-phosphate + NADP+ <=> D-Glucono-1,5-lactone 6-phosphate + NADPH + H+ (R02736, EC 1.1.1.363, 1.1.1.49). Catalysed by glucose-6-phosphate 1-dehydrogenase: E5Q53_07480. Alternatively: beta-D-Glucose 6-phosphate + NAD+ <=> D-Glucono-1,5-lactone 6-phosphate + NADH + H+ (R10907, EC 1.1.1.363). Catalysed by glucose-6-phosphate 1-dehydrogenase: E5Q53_07480.
Step 2: D-Glucono-1,5-lactone 6-phosphate <=> 6-Phospho-D-gluconate. D-Glucono-1,5-lactone 6-phosphate + H2O <=> 6-Phospho-D-gluconate (R02035, EC 3.1.1.31). Catalysed by 6-phosphogluconolactonase: pgl (E5Q53_07485).
Step 3: 6-Phospho-D-gluconate <=> D-Ribulose 5-phosphate. 6-Phospho-D-gluconate + NADP+ <=> D-Ribulose 5-phosphate + CO2 + NADPH + H+ (R01528, EC 1.1.1.44). Catalysed by 6-phosphogluconate dehydrogenase: gnd (E5Q53_07495). Alternatively: 6-Phospho-D-gluconate + NAD+ <=> D-Ribulose 5-phosphate + CO2 + NADH + H+ (R10221, EC 1.1.1.343). Catalysed by 6-phosphogluconate dehydrogenase: gnd.
Step 4: D-Ribulose 5-phosphate <=> D-Xylulose 5-phosphate (R01529, EC 5.1.3.1). Catalysed by ribulose-phosphate 3-epimerase: E5Q53_07230.
Step 5: From the product of step 3: D-Ribulose 5-phosphate <=> D-Ribose 5-phosphate. D-Ribose 5-phosphate <=> D-Ribulose 5-phosphate (R01056, EC 5.3.1.6). Catalysed by ribose 5-phosphate isomerase A: rpiA (E5Q53_04350).
Step 6: D-Ribose 5-phosphate + D-Xylulose 5-phosphate <=> Sedoheptulose 7-phosphate + D-Glyceraldehyde 3-phosphate. Sedoheptulose 7-phosphate + D-Glyceraldehyde 3-phosphate <=> D-Ribose 5-phosphate + D-Xylulose 5-phosphate (R01641, EC 2.2.1.1). Catalysed by transketolase: tkt (E5Q53_01665).
Step 7: Sedoheptulose 7-phosphate + D-Glyceraldehyde 3-phosphate <=> D-Erythrose 4-phosphate + D-Fructose 6-phosphate (R08575, EC 2.2.1.2). Catalysed by transaldolase: tal (E5Q53_07560).
Step 8: D-Erythrose 4-phosphate + D-Xylulose 5-phosphate <=> D-Fructose 6-phosphate + D-Glyceraldehyde 3-phosphate. D-Fructose 6-phosphate + D-Glyceraldehyde 3-phosphate <=> D-Erythrose 4-phosphate + D-Xylulose 5-phosphate (R01067, EC 2.2.1.1). Catalysed by transketolase: tkt.
Step 9: D-Fructose 6-phosphate <=> alpha-D-Glucose 6-phosphate. alpha-D-Glucose 6-phosphate <=> D-Fructose 6-phosphate (R13199, EC 5.3.1.9). Catalysed by glucose-6-phosphate isomerase: E5Q53_03445.
Step 10: alpha-D-Glucose 6-phosphate <=> beta-D-Glucose 6-phosphate (R02739, EC 5.1.3.15, 5.3.1.9). Catalysed by glucose-6-phosphate 1-epimerase: E5Q53_05405; glucose-6-phosphate isomerase: E5Q53_03445.

Valine/isoleucine biosynthesis, pyruvate => valine / 2-oxobutanoate => isoleucine (module M00019, complete in this genome):
Step 1: Pyruvate <=> (S)-2-Acetolactate. (S)-2-Acetolactate + CO2 <=> 2 Pyruvate (R00226, EC 2.2.1.6). Catalysed by acetolactate synthase I/II/III large subunit: E5Q53_01400; acetolactate synthase I/III small subunit: ilvN (E5Q53_01395); acetolactate synthase II small subunit: ilvM (E5Q53_03050).
Step 2: (S)-2-Acetolactate <=> 3-Hydroxy-3-methyl-2-oxobutanoic acid (R05071, EC 1.1.1.86). Catalysed by ketol-acid reductoisomerase: ilvC (E5Q53_04325).
Step 3: 3-Hydroxy-3-methyl-2-oxobutanoic acid => (R)-2,3-Dihydroxy-3-methylbutanoate. (R)-2,3-Dihydroxy-3-methylbutanoate + NADP+ <=> 3-Hydroxy-3-methyl-2-oxobutanoic acid + NADPH + H+ (R04440, EC 1.1.1.86). Catalysed by ketol-acid reductoisomerase: ilvC.
  Alternative to steps 2-3: (S)-2-Acetolactate => (R)-2,3-Dihydroxy-3-methylbutanoate. (R)-2,3-Dihydroxy-3-methylbutanoate + NADP+ <=> (S)-2-Acetolactate + NADPH + H+ (R04439, EC 1.1.1.86). Catalysed by ketol-acid reductoisomerase: ilvC.
Step 4: (R)-2,3-Dihydroxy-3-methylbutanoate <=> 3-Methyl-2-oxobutanoic acid. (R)-2,3-Dihydroxy-3-methylbutanoate <=> 3-Methyl-2-oxobutanoic acid + H2O (R04441, EC 4.2.1.9). Catalysed by dihydroxy-acid dehydratase: ilvD (E5Q53_02285).
Step 5: 3-Methyl-2-oxobutanoic acid <=> L-Valine. L-Valine + 2-Oxoglutarate <=> 3-Methyl-2-oxobutanoic acid + L-Glutamate (R01214, EC 2.6.1.42). Catalysed by branched-chain amino acid aminotransferase: E5Q53_06800.
Step 6: New starting compound: 2-Oxobutanoate <=> (S)-2-Aceto-2-hydroxybutanoate. Pyruvate + 2-Oxobutanoate <=> (S)-2-Aceto-2-hydroxybutanoate + CO2 (R08648, EC 2.2.1.6). Catalysed by acetolactate synthase I/II/III large subunit: E5Q53_01400; acetolactate synthase I/III small subunit: ilvN; acetolactate synthase II small subunit: ilvM.
Step 7: (S)-2-Aceto-2-hydroxybutanoate <=> (R)-3-Hydroxy-3-methyl-2-oxopentanoate (R05069, EC 1.1.1.86). Catalysed by ketol-acid reductoisomerase: ilvC.
Step 8: (R)-3-Hydroxy-3-methyl-2-oxopentanoate => (R)-2,3-Dihydroxy-3-methylpentanoate. (R)-2,3-Dihydroxy-3-methylpentanoate + NADP+ <=> (R)-3-Hydroxy-3-methyl-2-oxopentanoate + NADPH + H+ (R05068, EC 1.1.1.86). Catalysed by ketol-acid reductoisomerase: ilvC.
Step 9: (R)-2,3-Dihydroxy-3-methylpentanoate <=> (S)-3-Methyl-2-oxopentanoic acid. (R)-2,3-Dihydroxy-3-methylpentanoate <=> (S)-3-Methyl-2-oxopentanoic acid + H2O (R05070, EC 4.2.1.9). Catalysed by dihydroxy-acid dehydratase: ilvD.
Step 10: (S)-3-Methyl-2-oxopentanoic acid <=> L-Isoleucine. L-Isoleucine + 2-Oxoglutarate <=> (S)-3-Methyl-2-oxopentanoic acid + L-Glutamate (R02199, EC 2.6.1.42). Catalysed by branched-chain amino acid aminotransferase: E5Q53_06800.

Histidine biosynthesis, PRPP => histidine (module M00026, complete in this genome):
Step 1: 5-Phospho-alpha-D-ribose 1-diphosphate <=> 1-(5-Phospho-D-ribosyl)-ATP. 1-(5-Phospho-D-ribosyl)-ATP + Diphosphate <=> ATP + 5-Phospho-alpha-D-ribose 1-diphosphate (R01071, EC 2.4.2.17). Catalysed by ATP phosphoribosyltransferase: hisG (E5Q53_01310).
Step 2: 1-(5-Phospho-D-ribosyl)-ATP <=> Phosphoribosyl-AMP. 1-(5-Phospho-D-ribosyl)-ATP + H2O <=> Phosphoribosyl-AMP + Diphosphate (R04035, EC 3.6.1.31). Catalysed by phosphoribosyl-AMP cyclohydrolase / phosphoribosyl-ATP pyrophosphohydrolase: E5Q53_01270.
Step 3: Phosphoribosyl-AMP <=> 5-(5-Phospho-D-ribosylaminoformimino)-1-(5-phosphoribosyl)-imidazole-4-carboxamide. Phosphoribosyl-AMP + H2O <=> 5-(5-Phospho-D-ribosylaminoformimino)-1-(5-phosphoribosyl)-imidazole-4-carboxamide (R04037, EC 3.5.4.19). Catalysed by phosphoribosyl-AMP cyclohydrolase / phosphoribosyl-ATP pyrophosphohydrolase: E5Q53_01270.
Step 4: 5-(5-Phospho-D-ribosylaminoformimino)-1-(5-phosphoribosyl)-imidazole-4-carboxamide <=> N-(5'-Phospho-D-1'-ribulosylformimino)-5-amino-1-(5''-phospho-D-ribosyl)-4-imidazolecarboxamide (R04640, EC 5.3.1.16). Catalysed by phosphoribosylformimino-5-aminoimidazole carboxamide ribotide isomerase: hisA (E5Q53_01280).
Step 5: N-(5'-Phospho-D-1'-ribulosylformimino)-5-amino-1-(5''-phospho-D-ribosyl)-4-imidazolecarboxamide <=> D-erythro-1-(Imidazol-4-yl)glycerol 3-phosphate. N-(5'-Phospho-D-1'-ribulosylformimino)-5-amino-1-(5''-phospho-D-ribosyl)-4-imidazolecarboxamide + L-Glutamine <=> D-erythro-1-(Imidazol-4-yl)glycerol 3-phosphate + 1-(5'-Phosphoribosyl)-5-amino-4-imidazolecarboxamide + L-Glutamate (R04558, EC 4.3.2.10). Catalysed by imidazole glycerol-phosphate synthase subunit HisF: hisF (E5Q53_01275); imidazole glycerol-phosphate synthase subunit HisH: hisH (E5Q53_01285).
Step 6: D-erythro-1-(Imidazol-4-yl)glycerol 3-phosphate <=> 3-(Imidazol-4-yl)-2-oxopropyl phosphate. D-erythro-1-(Imidazol-4-yl)glycerol 3-phosphate <=> 3-(Imidazol-4-yl)-2-oxopropyl phosphate + H2O (R03457, EC 4.2.1.19). Catalysed by imidazoleglycerol-phosphate dehydratase / histidinol-phosphatase: hisB (E5Q53_01295).
Step 7: 3-(Imidazol-4-yl)-2-oxopropyl phosphate <=> L-Histidinol phosphate. L-Histidinol phosphate + 2-Oxoglutarate <=> 3-(Imidazol-4-yl)-2-oxopropyl phosphate + L-Glutamate (R03243, EC 2.6.1.9). Catalysed by histidinol-phosphate aminotransferase: hisC (E5Q53_01300), E5Q53_08575.
Step 8: L-Histidinol phosphate <=> L-Histidinol. L-Histidinol phosphate + H2O <=> L-Histidinol + Orthophosphate (R03013, EC 3.1.3.15). Catalysed by imidazoleglycerol-phosphate dehydratase / histidinol-phosphatase: hisB.
Step 9: L-Histidinol <=> L-Histidinal. L-Histidinol + NAD+ <=> L-Histidinal + NADH + H+ (R03012, EC 1.1.1.23). Catalysed by histidinol dehydrogenase: hisD (E5Q53_01305).
Step 10: L-Histidinal <=> L-Histidine. L-Histidinal + H2O + NAD+ <=> L-Histidine + NADH + H+ (R01163, EC 1.1.1.23). Catalysed by histidinol dehydrogenase: hisD.

KDO2-lipid A biosynthesis, Raetz pathway, LpxL-LpxM type (module M00060, complete in this genome):
Step 1: UDP-N-acetyl-alpha-D-glucosamine <=> UDP-3-O-(3-hydroxytetradecanoyl)-N-acetylglucosamine. (3R)-3-Hydroxytetradecanoyl-[acyl-carrier protein] + UDP-N-acetyl-alpha-D-glucosamine <=> Acyl-carrier protein + UDP-3-O-(3-hydroxytetradecanoyl)-N-acetylglucosamine (R04567, EC 2.3.1.129). Catalysed by UDP-N-acetylglucosamine acyltransferase: lpxA (E5Q53_07935).
Step 2: UDP-3-O-(3-hydroxytetradecanoyl)-N-acetylglucosamine <=> UDP-3-O-(3-hydroxytetradecanoyl)-D-glucosamine. UDP-3-O-(3-hydroxytetradecanoyl)-N-acetylglucosamine + H2O <=> UDP-3-O-(3-hydroxytetradecanoyl)-D-glucosamine + Acetate (R04587, EC 3.5.1.108). Catalysed by UDP-3-O-[3-hydroxymyristoyl] N-acetylglucosamine deacetylase: lpxC (E5Q53_04385).
Step 3: UDP-3-O-(3-hydroxytetradecanoyl)-D-glucosamine <=> UDP-2,3-bis(3-hydroxytetradecanoyl)glucosamine. UDP-3-O-(3-hydroxytetradecanoyl)-D-glucosamine + (3R)-3-Hydroxytetradecanoyl-[acyl-carrier protein] <=> UDP-2,3-bis(3-hydroxytetradecanoyl)glucosamine + Acyl-carrier protein (R04550, EC 2.3.1.191). Catalysed by UDP-3-O-[3-hydroxymyristoyl] glucosamine N-acyltransferase: lpxD (E5Q53_07925).
Step 4: UDP-2,3-bis(3-hydroxytetradecanoyl)glucosamine <=> Lipid X. UDP-2,3-bis(3-hydroxytetradecanoyl)glucosamine + H2O <=> UMP + Lipid X (R04549, EC 3.6.1.54). Catalysed by UDP-2,3-diacylglucosamine hydrolase: lpxH (E5Q53_06635).
Step 5: UDP-2,3-bis(3-hydroxytetradecanoyl)glucosamine + Lipid X <=> Lipid A disaccharide. UDP-2,3-bis(3-hydroxytetradecanoyl)glucosamine + Lipid X <=> UDP + Lipid A disaccharide (R04606, EC 2.4.1.182). Catalysed by lipid-A-disaccharide synthase: E5Q53_02805.
Step 6: Lipid A disaccharide <=> 2,3,2'3'-Tetrakis(3-hydroxytetradecanoyl)-D-glucosaminyl-1,6-beta-D-glucosamine 1,4'-bisphosphate. ATP + Lipid A disaccharide <=> ADP + 2,3,2'3'-Tetrakis(3-hydroxytetradecanoyl)-D-glucosaminyl-1,6-beta-D-glucosamine 1,4'-bisphosphate (R04657, EC 2.7.1.130). Catalysed by tetraacyldisaccharide 4'-kinase: lpxK (E5Q53_03055).
Step 7: 2,3,2'3'-Tetrakis(3-hydroxytetradecanoyl)-D-glucosaminyl-1,6-beta-D-glucosamine 1,4'-bisphosphate <=> 3-Deoxy-D-manno-octulosonyl-lipid IV(A). 2,3,2'3'-Tetrakis(3-hydroxytetradecanoyl)-D-glucosaminyl-1,6-beta-D-glucosamine 1,4'-bisphosphate + CMP-3-deoxy-D-manno-octulosonate <=> 3-Deoxy-D-manno-octulosonyl-lipid IV(A) + CMP (R04658, EC 2.4.99.12). Catalysed by 3-deoxy-D-manno-octulosonic-acid transferase: E5Q53_01520.
Step 8: 3-Deoxy-D-manno-octulosonyl-lipid IV(A) <=> KDO2-lipid IVA. 3-Deoxy-D-manno-octulosonyl-lipid IV(A) + CMP-3-deoxy-D-manno-octulosonate <=> KDO2-lipid IVA + CMP (R05074, EC 2.4.99.13). Catalysed by 3-deoxy-D-manno-octulosonic-acid transferase: E5Q53_01520.
Step 9: KDO2-lipid IVA <=> Lauroyl-KDO2-lipid IV(A). Dodecanoyl-[acyl-carrier protein] + KDO2-lipid IVA <=> Lauroyl-KDO2-lipid IV(A) + Acyl-carrier protein (R05146, EC 2.3.1.241). Catalysed by Kdo2-lipid IVA lauroyltransferase/acyltransferase: lpxL (E5Q53_00130).
Step 10: Lauroyl-KDO2-lipid IV(A) <=> KDO2-lipid A. Tetradecanoyl-[acp] + Lauroyl-KDO2-lipid IV(A) <=> KDO2-lipid A + Acyl-carrier protein (R05075, EC 2.3.1.243). Catalysed by lauroyl-Kdo2-lipid IVA myristoyltransferase: msbB (E5Q53_02200).
